finalModels (diCenzo-GC/S_meliloti_pSymA_swapping): Histidine metabolism
Organism: an organism or community that the file does not name
16 reactions and 25 genes.
The model file names no subsystems; reactions are grouped by the subsystem or pathway that their identifiers have in BiGG, VMH, KEGG or MetaCyc, so a group may be only a fragment of its pathway.

reaction | equation | compartment | EC | gene rule | PMID
Imidazole acetaldehyde:NAD+ oxidoreductase | H2O + NAD + Imidazole acetaldehyde => 2 H+ + NADH + 4-Imidazoleacetate | cytosol | 1.2.1.3 | sma0796 or sma0220 | -
4-imidazolone-5-propanoate amidohydrolase | H2O + 4-Imidazolone-5-propanoate => N-Formimino-L-glutamate | cytosol | 3.5.2.7 | smb21166 | -
N-Formimino-L-glutamate iminohydrolase | H2O + N-Formimino-L-glutamate <=> N-Formyl-L-glutamate + NH3 | cytosol | 3.5.3.13 | smc00673 | -
N-Formyl-L-glutamate amidohydrolase | H2O + N-Formyl-L-glutamate <=> Formate + L-Glutamate | cytosol | 3.5.1.68 | smb21164 | -
5-Amino-2-oxopentanoate:2-oxoglutarate aminotransferase | 2-Oxoglutarate + L-histidinol-phosphate <=> L-Glutamate + imidazole acetol-phosphate | cytosol | 2.6.1.9 | smc03885 and (smc02393 or smc00710 or sma0387) | -
4,5-Dihydro-4-oxo-5-imidazolepropanoate hydro-lyase | 4-Imidazolone-5-propanoate <=> H2O + Urocanate | cytosol | 4.2.1.49 | smb21163 | -
1-(5-Phospho-D-ribosyl)-ATP:pyrophosphate phosphoribosyl-transferase | ATP + PRPP => PPi + Phosphoribosyl-ATP | cytosol | 2.4.2.17 | smc00917 and smc00918 | -
Phosphoribosyl-ATP pyrophosphohydrolase | H2O + Phosphoribosyl-ATP => PPi + Phosphoribosyl-AMP | cytosol | 3.6.1.31 | smc02568 and smc01004 | -
1-(5-phospho-D-ribosyl)-AMP 1,6-hydrolase | H2O + Phosphoribosyl-AMP <=> phosphoribosylformiminoaicar-phosphate | cytosol | 3.5.4.19 | smc02568 and smc01004 | -
N-(5'-Phospho-D-ribosylformimino)-5-amino-1- | phosphoribosylformiminoaicar-phosphate <=> phosphoribulosylformimino-AICAR-phosphate | cytosol | 5.3.1.16 | smc02570 | -
Imidazole-glycerol-3-phosphate synthase | L-Glutamine + phosphoribulosylformimino-AICAR-phosphate => H+ + L-Glutamate + AICAR + D-erythro-imidazol-glycerol-phosphate | cytosol | 2.4.2.-, 4.1.3.-, 4.3.2.10 | smc02569 and smc02572 | -
D-erythro-1-(Imidazol-4-yl)glycerol 3-phosphate hydro-lyase | D-erythro-imidazol-glycerol-phosphate => H2O + imidazole acetol-phosphate | cytosol | 4.2.1.19 | smc02574 | -
L-Histidinol-phosphate phosphohydrolase | H2O + L-histidinol-phosphate => H+ + Phosphate + L-Histidinol | cytosol | 3.1.3.15 | sma0483 or smc04042 | -
L-Histidinol:NAD+ oxidoreductase | NAD + L-Histidinol <=> H+ + NADH + L-Histidinal | cytosol | 1.1.1.23 | sma0398 or smc02307 | -
L-Histidinal:NAD+ oxidoreductase | H2O + NAD + L-Histidinal => 2 H+ + NADH + L-Histidine | cytosol | 1.1.1.23 | sma0398 or smc02307 | -
L-Histidine ammonia-lyase | L-Histidine => NH3 + Urocanate | cytosol | 4.3.1.3 | smb21165 or smc00669 or sma0306 | -

Genes: sma0796, sma0220, smb21164, smc02568, smc01004, smc02570, smb21166, smc03885, smc02393, smc00710, sma0387, sma0398, smc02307, smc00673, smc02574, smb21163, smb21165, smc00669, sma0306, smc00917, smc00918, smc02569, smc02572, sma0483, smc04042